ModelinRefCondition_orot (SystemsBioinformatics/cbmpy): Alanine and Aspartate Metabolism
Organism: an organism or community that the file does not name
6 reactions.
The model file names no subsystems; reactions are grouped by the subsystem or pathway that their identifiers have in BiGG, VMH, KEGG or MetaCyc, so a group may be only a fragment of its pathway.

1. alanine racemase, EC 5.1.1.1
   L-Alanine ⇌ D-Alanine  (cytosol)

2. aspartate-semialdehyde dehydrogenase, irreversible
   H+ + NADPH + 4-Phospho-L-aspartate → NADP+ + Phosphate + L-Aspartate 4-semialdehyde  (cytosol)

3. L-asparaginase, EC 3.5.1.1, 3.5.1.38, 3.5.5.4
   H2O + L-Asparagine → L-Aspartate + Ammonium  (cytosol)

4. aspartate transaminase, EC 2.6.1.1
   2-Oxoglutarate + L-Aspartate ⇌ L-Glutamate + Oxaloacetate  (cytosol)

5. L-aspartate oxidase, EC 1.4.3.16, 1.4.3.2
   L-Aspartate + H2O + O2 → Ammonium + Oxaloacetate + Hydrogen peroxide  (cytosol)

6. asparagine synthase (glutamine-hydrolysing), EC 6.3.5.4
   ATP + H2O + L-Glutamine + L-Aspartate → H+ + Diphosphate + L-Glutamate + AMP + L-Asparagine  (cytosol)